Sphingolipid metabolism in Streptococcus sanguinis SK72
Subsystem of AGORA2 Streptococcus sanguinis SK72, a genome-scale metabolic model of Streptococcus sanguinis SK72, version 2.01. It holds 9 reactions and 9 genes.

1. N-Acetyl-D-galactosaminyl-(N-acetylneuraminyl)-D-galactosyl-D-glucosylceramide Hydrolase (AGAGGCERH)
   N-Acetyl-D-galactosaminyl-1,4-beta-N-acetylneuraminyl-2,3-alpha-D- galactosyl-1,4-beta-D-glucosylceramide + H2O ⇌ N-acetylneuraminate + GA2  (cytosol)
   Genes: HMPREF9381_RS10170

2. (N-Acetylneuraminyl)-D-galactosyl-D-glucosylceramide hydrolase (DGALGCH)
   beta-D-Galactosyl-1,4-beta-D-glucosylceramide + N-acetylneuraminate ⇌ alpha-N-acetylneuraminosyl-(2->3)-beta-D-galactosyl-(1->4)-beta-D-glucosylceramide(1-) + H2O  (cytosol)
   Genes: HMPREF9381_RS10170

3. beta-D-Galactosyl-1,4-beta-D-glucosylceramide galactohydrolase (BGBGCGH)
   beta-D-Galactosyl-1,4-beta-D-glucosylceramide + H2O ⇌ D-Galactose + D-glucosyl-N-acylsphingosine  (cytosol)
   Genes: WP_002903655.1 or HMPREF9381_RS10675 or HMPREF9381_RS00470 or WP_002905728.1

4. beta-D-Galactosyl-1,4-beta-D-glucosylceramide galactohydrolase (BGSLGCGH)
   beta-D-Galactosyl-1,4-beta-D-glucosylceramide + H2O ⇌ beta D-Galactose + D-glucosyl-N-acylsphingosine  (cytosol)
   Genes: WP_002903655.1 or HMPREF9381_RS10675 or WP_002905728.1 or HMPREF9381_RS00470

5. Sphingomyelin Phosphodiesterase (HMR_0795), EC 3.1.4.12
   H2O + sphingomyelin betaine → choline phosphate(1-) + N-acylsphingosine + H+  (cytosol)
   Genes: HMPREF9381_RS10805 or WP_002903619.1

6. Ceramide Glucosyltransferase (HMR_0761), EC 2.4.1.80
   N-acylsphingosine + UDPglucose → D-glucosyl-N-acylsphingosine + H+ + UDP  (cytosol)
   Genes: DQM63_RS06360

7. Sialidase, Cytosol (Neu2) (NEU21)
   N-acetylneuraminosyl-D-galactosyl-N-acetyl-D-galactosaminyl-(N-acetylneuraminosyl)-D-galactosyl-D-glucosylceramide dianion + H2O → N-acetylneuraminate + ganglioside GM1  (cytosol)
   Genes: HMPREF9381_RS10170

8. Sphingolipid Long Chain Base Kinase (Sphinganine) (SLCBK1), EC 2.7.1.91
   ATP + sphinganine(1+) → ADP + H+ + (2S,3R)-2-azaniumyl-3-hydroxyoctadecyl phosphate  (cytosol)
   Genes: HMPREF9381_RS03395
   KEGG R02976; MetaNetX MNXR104439

9. Sphingosine Kinase 2 (SPHK21c), EC 2.7.1.91
   ATP + sphingosine(1+) → ADP + H+ + sphingosine 1-phosphate(1-)  (cytosol)
   Genes: HMPREF9381_RS03395
   MetaNetX MNXR104485

Genes: HMPREF9381_RS10170, WP_002903655.1, HMPREF9381_RS10675, HMPREF9381_RS00470, WP_002905728.1, DQM63_RS06360, HMPREF9381_RS10805, WP_002903619.1, HMPREF9381_RS03395